One subsystem of Path2Models BMID000000141940, a genome-scale metabolic model of Clostridium botulinum A str. ATCC 3502: 29 reactions and 41 genes.
The model assigns no subsystems; reactions are grouped by the KEGG pathway of their KEGG reaction, so a group may be only a fragment of its pathway. Arrows are two-way because the pipeline did not curate directions.

reaction | equation | compartment | EC | gene rule | PMID
D-fructose-1,6-bisphosphate D-glyceraldehyde-3-phosphate-lyase (glycerone-phosphate-forming) | D-fructofuranose 1,6-bisphosphate(4-) ⇌ D-glyceraldehyde 3-phosphate + glycerone phosphate | intracellular | 4.1.2.13 | fba or MetaCyc_GJ72_240_MONOMER | -
D-glyceraldehyde 3-phosphate:NADP+ oxidoreductase | H2O + NADP(+) + D-glyceraldehyde 3-phosphate ⇌ 2 H(+) + 3-phospho-D-glycerate + NADPH | intracellular | 1.2.1.9 | CBO_RS06300 or CBO_RS09505 or MetaCyc_GJ72_1323_MONOMER | -
2-dehydro-3-deoxy-D-gluconate-6-phosphate D-glyceraldehyde-3-phosphate-lyase | pyruvate + D-glyceraldehyde 3-phosphate ⇌ 2-dehydro-3-deoxy-6-phosphonato-D-gluconate(3-) | intracellular | 4.1.2.-, 4.1.2.14 | CBO_RS01635 or MetaCyc_GJ72_343_MONOMER | -
ATP:2-dehydro-3-deoxy-D-gluconate 6-phosphotransferase | H(+) + 2-dehydro-3-deoxy-6-phosphonato-D-gluconate(3-) + ADP ⇌ ATP + 2-dehydro-3-deoxy-D-gluconate | intracellular | 2.7.1.45 | CBO_RS01640 or MetaCyc_GJ72_344_MONOMER | -
6-Phospho-D-gluconate hydro-lyase(2-dehydro-3-deoxy-6-phospho-D-gluconate-forming) | H2O + 2-dehydro-3-deoxy-6-phosphonato-D-gluconate(3-) ⇌ 6-phosphonatooxy-D-gluconate | intracellular | 4.2.1.12 | MetaCyc_GJ72_342_MONOMER | -
6-Phospho-D-glucono-1,5-lactone lactonohydrolase | H2O + 6-O-phosphono-D-glucono-1,5-lactone ⇌ H(+) + 6-phosphonatooxy-D-gluconate | intracellular | 3.1.1.31 | MetaCyc_GJ72_2921_MONOMER | -
6-phospho-D-gluconate:NADP+ 2-oxidoreductase (decarboxylating) | CO(2) + D-ribulose 5-phosphate(2-) + NADPH ⇌ 6-phosphonatooxy-D-gluconate + NADP(+) | intracellular | 1.1.1.-, 1.1.1.44 | - | -
D-glucose-6-phosphate:NADP+ 1-oxidoreductase | H(+) + 6-O-phosphono-D-glucono-1,5-lactone + NADPH ⇌ NADP(+) + beta-D-glucose 6-phosphate(2-) | intracellular | 1.1.1.49 | - | -
alpha-D-Glucose 6-phosphate ketol-isomerase | alpha-D-glucose 6-phosphate(2-) ⇌ beta-D-glucose 6-phosphate(2-) | intracellular | 5.1.3.15, 5.3.1.9 | CBO_RS16215 | -
D-gluconate:NADP+ 2-oxidoreductase | H(+) + 2-dehydro-D-gluconate + NADPH ⇌ D-gluconate + NADP(+) | intracellular | 1.1.1.215 | MetaCyc_GJ72_1195_MONOMER | -
D-Glucono-1,5-lactone lactonohydrolase | H2O + D-glucono-1,5-lactone ⇌ H(+) + D-gluconate | intracellular | 3.1.1.17 | - | -
2-deoxy-D-ribose-5-phosphate acetaldehyde-lyase (D-glyceraldehyde-3-phosphate-forming) | D-glyceraldehyde 3-phosphate + acetaldehyde ⇌ 2-deoxy-D-ribofuranose 5-phosphate(2-) | intracellular | 4.1.2.4 | deoC or MetaCyc_GJ72_1621_MONOMER | -
R02750 | H(+) + 2-deoxy-D-ribofuranose 5-phosphate(2-) + ADP ⇌ ATP + Deoxyribose | intracellular | 2.7.1.15 | rbsK | -
2-deoxy-D-ribose 1-phosphate 1,5-phosphomutase | 2-deoxy-alpha-D-ribose 1-phosphate(2-) ⇌ 2-deoxy-D-ribofuranose 5-phosphate(2-) | intracellular | 5.4.2.7 | MetaCyc_GJ72_3778_MONOMER | -
Sedoheptulose-7-phosphate:D-glyceraldehyde-3-phosphate glycolaldehyde transferase | sedoheptulose 7-phosphate(2-) + D-glyceraldehyde 3-phosphate ⇌ D-xylulose 5-phosphate(2-) + D-ribose 5-phosphate | intracellular | 2.2.1.1 | CBO_RS16785 or CBO_RS16790 or MetaCyc_GJ72_3522_MONOMER or MetaCyc_GJ72_3523_MONOMER | -
ATP:D-ribose-5-phosphate diphosphotransferase | H(+) + AMP + 5-phosphoribosyl diphosphate ⇌ ATP + D-ribose 5-phosphate | intracellular | 2.7.6.1 | CBO_RS17620 or MetaCyc_GJ72_3693_MONOMER | -
ATP:D-ribose 5-phosphotransferase | H(+) + ADP + D-ribose 5-phosphate ⇌ ATP + beta-D-ribose | intracellular | 2.7.1.15 | rbsK | -
D-ribose-5-phosphate aldose-ketose-isomerase | D-ribulose 5-phosphate(2-) ⇌ D-ribose 5-phosphate | intracellular | 5.3.1.20, 5.3.1.6 | rpiB or MetaCyc_GJ72_182_MONOMER | -
D-Ribose 1,5-phosphomutase | alpha-D-ribose 1-phosphate(2-) ⇌ D-ribose 5-phosphate | intracellular | 5.4.2.2, 5.4.2.7 | CBO_RS15285 | -
D-Ribulose-5-phosphate 3-epimerase | D-xylulose 5-phosphate(2-) ⇌ D-ribulose 5-phosphate(2-) | intracellular | 5.1.3.1 | rpe or MetaCyc_GJ72_2576_MONOMER | -
D-Fructose 6-phosphate:D-glyceraldehyde-3-phosphate glycolaldehyde transferase | D-xylulose 5-phosphate(2-) + D-erythrose 4-phosphate(2-) ⇌ D-glyceraldehyde 3-phosphate + beta-D-fructofuranose 6-phosphate(2-) | intracellular | 2.2.1.1 | CBO_RS16785 or CBO_RS16790 or MetaCyc_GJ72_3522_MONOMER or MetaCyc_GJ72_3523_MONOMER | -
sedoheptulose-7-phosphate:D-glyceraldehyde-3-phosphate glyceronetransferase | D-erythrose 4-phosphate(2-) + beta-D-fructofuranose 6-phosphate(2-) ⇌ sedoheptulose 7-phosphate(2-) + D-glyceraldehyde 3-phosphate | intracellular | 2.2.1.2 | fsa or CBO_RS10525 or MetaCyc_GJ72_3543_MONOMER or MetaCyc_GJ72_1359_MONOMER | -
D-Xylulose 5-phosphate D-glyceraldehyde-3-phosphate-lyase (adding phosphate; acetyl-phosphate-forming) | H2O + acetyl phosphate(2-) + D-glyceraldehyde 3-phosphate ⇌ D-xylulose 5-phosphate(2-) + phosphate | intracellular | 4.1.2.22, 4.1.2.9 | - | -
ATP:D-fructose-6-phosphate 1-phosphotransferase | H(+) + D-fructofuranose 1,6-bisphosphate(4-) + ADP ⇌ ATP + beta-D-fructofuranose 6-phosphate(2-) | intracellular | 2.7.1.11 | pfkB or pfkA or CBO_RS02765 or glpX or MetaCyc_GJ72_3501_MONOMER | -
D-Fructose-1,6-bisphosphate 1-phosphohydrolase | H2O + D-fructofuranose 1,6-bisphosphate(4-) ⇌ beta-D-fructofuranose 6-phosphate(2-) + phosphate | intracellular | 3.1.3.11 | CBO_RS02765 or glpX or pfkB or pfkA or MetaCyc_GJ72_579_MONOMER or MetaCyc_GJ72_2699_MONOMER | -
alpha-D-Glucose 6-phosphate ketol-isomerase | beta-D-fructofuranose 6-phosphate(2-) ⇌ alpha-D-glucose 6-phosphate(2-) | intracellular | 5.3.1.9 | CBO_RS16215 or MetaCyc_GJ72_3402_MONOMER | -
ADP:D-fructose-6-phosphate 1-phosphotransferase | H(+) + AMP + D-fructofuranose 1,6-bisphosphate(4-) ⇌ ADP + beta-D-fructofuranose 6-phosphate(2-) | intracellular | 2.7.1.146 | CBO_RS02765 or pfkB or glpX or pfkA | -
ATP:(R)-glycerate 2-phosphotransferase | H(+) + 2-phospho-D-glycerate + ADP ⇌ D-glycerate + ATP | intracellular | 2.7.1.165, 2.7.1.31 | MetaCyc_GJ72_2299_MONOMER | -
glyceraldehyde ferredoxin oxidoreductase | H(+) + reduced ferredoxin + D-glycerate ⇌ oxidized ferredoxin + H2O + D-glyceraldehyde | intracellular | 1.2.7.5 | CBO_RS09505 | -

Genes: fba, MetaCyc_GJ72_240_MONOMER, pfkB, pfkA, CBO_RS02765, glpX, MetaCyc_GJ72_3501_MONOMER, MetaCyc_GJ72_579_MONOMER, MetaCyc_GJ72_2699_MONOMER, CBO_RS16215, MetaCyc_GJ72_3402_MONOMER, CBO_RS06300, CBO_RS09505, MetaCyc_GJ72_1323_MONOMER, CBO_RS01635, MetaCyc_GJ72_343_MONOMER, rbsK, deoC, MetaCyc_GJ72_1621_MONOMER, CBO_RS17620, MetaCyc_GJ72_3693_MONOMER, CBO_RS16785, CBO_RS16790, MetaCyc_GJ72_3522_MONOMER, MetaCyc_GJ72_3523_MONOMER, rpiB, MetaCyc_GJ72_182_MONOMER, rpe, MetaCyc_GJ72_2576_MONOMER, CBO_RS01640, MetaCyc_GJ72_344_MONOMER, fsa, CBO_RS10525, MetaCyc_GJ72_3543_MONOMER, MetaCyc_GJ72_1359_MONOMER, CBO_RS15285, MetaCyc_GJ72_2299_MONOMER, MetaCyc_GJ72_3778_MONOMER, MetaCyc_GJ72_2921_MONOMER, MetaCyc_GJ72_1195_MONOMER, MetaCyc_GJ72_342_MONOMER

Subsystem: Pentose phosphate pathway